sitosterol degradation to androstenedione in an organism or community that the file does not name
Subsystem of GCA_010120595.1 (dienerlab/2026_strain_course), a genome-scale metabolic model of an organism or community that the file does not name. It holds 19 reactions.

reaction | equation | compartment | EC | gene rule | PMID
rxn00598_c0: Succinyl-CoA:acetyl-CoA C-acyltransferase | CoA + 3-Oxoadipyl-CoA → Acetyl-CoA + Succinyl-CoA | cytosol | 2.3.1.16, 2.3.1.9 | - | -
rxn00676_c0: acetyl-CoA:propanoyl-CoA 2-C-acetyltransferase | Acetyl-CoA + Propionyl-CoA ⇌ CoA + 2-Methylacetoacetyl-CoA | cytosol | 2.3.1.16, 2.3.1.9 | - | -
rxn00874_c0: butanoyl-CoA:acetyl-CoA C-butanoyltransferase | Acetyl-CoA + Butyryl-CoA ⇌ CoA + 3-Oxohexanoyl-CoA | cytosol | 2.3.1.16, 2.3.1.9 | - | -
rxn02680_c0: Octanoyl-CoA:acetyl-CoA C-acyltransferase | Acetyl-CoA + Octanoyl-CoA ⇌ CoA + 3-Oxodecanoyl-CoA | cytosol | 2.3.1.16, 2.3.1.9 | - | -
rxn02804_c0: myristoyl-CoA:acetylCoA C-myristoyltransferase | Acetyl-CoA + Myristoyl-CoA ⇌ CoA + 3-Oxopalmitoyl-CoA | cytosol | 2.3.1.16, 2.3.1.9 | - | -
rxn03243_c0: Decanoyl-CoA:acetyl-CoA C-acyltransferase | Acetyl-CoA + Decanoyl-CoA ⇌ CoA + 3-Oxododecanoyl-CoA | cytosol | 2.3.1.16, 2.3.1.9 | - | -
rxn03248_c0: Hexanoyl-CoA:acetyl-CoA C-acyltransferase | Acetyl-CoA + Hexanoyl-CoA ⇌ CoA + 3-Oxooctanoyl-CoA | cytosol | 2.3.1.16, 2.3.1.9 | - | -
rxn03796_c0: rxn03796 | CoA + Benzoyl acetyl-CoA ⇌ H+ + Acetyl-CoA + Benzoyl-CoA | cytosol | 2.3.1.16, 2.3.1.9 | - | -
rxn05831_c0: Acyl-CoA:acetyl-CoA C-acyltransferase | Acetyl-CoA + Acyl-CoA ⇌ CoA + 3-Oxoacyl-CoA | cytosol | 2.3.1.16, 2.3.1.9 | - | -
rxn06510_c0: Lauroyl-CoA:acetyl-CoA C-acyltransferase | Acetyl-CoA + Lauroyl-CoA ⇌ CoA + 3-Oxotetradecanoyl-CoA | cytosol | 2.3.1.16, 2.3.1.9 | - | -
rxn07681_c0: rxn07681 | Acetyl-CoA + OPC6-CoA ⇌ CoA + 3-Oxo-OPC8-CoA | cytosol | 2.3.1.16, 2.3.1.9 | - | -
rxn07685_c0: rxn07685 | Acetyl-CoA + OPC4-CoA ⇌ CoA + 3-Oxo-OPC6-CoA | cytosol | 2.3.1.16, 2.3.1.9 | - | -
rxn07689_c0: rxn07689 | Acetyl-CoA + (+)-7-Isojasmonic acid CoA ⇌ CoA + 3-Oxo-OPC4-CoA | cytosol | 2.3.1.16, 2.3.1.9 | - | -
rxn07727_c0: rxn07727 | Acetyl-CoA + (4Z,7Z,10Z,13Z,16Z,19Z)-Docosahexaenoyl-CoA ⇌ CoA + (6Z,9Z,12Z,15Z,18Z,21Z)-3-Oxotetracosahexa-6,9,12,15,18,21-enoyl-CoA | cytosol | 2.3.1.16, 2.3.1.9 | - | -
rxn07743_c0: rxn07743 | Acetyl-CoA + (4Z,7Z,10Z,13Z,16Z)-Docosapentaenoyl-CoA ⇌ CoA + (6Z,9Z,12Z,15Z,18Z)-3-Oxotetracosapenta-6,9,12,15,18-enoyl-CoA | cytosol | 2.3.1.16, 2.3.1.9 | - | -
rxn07880_c0: 7-methyl-3-oxo-6-octenoyl-CoA:acetyl-CoA C-acyltransferase | CoA + 7-Methyl-3-oxo-6-octenoyl-CoA ⇌ Acetyl-CoA + 5-Methylhex-4-enoyl-CoA | cytosol | 2.3.1.16, 2.3.1.9 | - | -
rxn07884_c0: 3-methylcrotonyl-CoA:acetyl-CoA C-acyltransferase | CoA + 5-Methyl-3-oxo-4-hexenoyl-CoA ⇌ H+ + Acetyl-CoA + Dimethylacryloyl-CoA | cytosol | 2.3.1.16, 2.3.1.9 | - | -
rxn03288_c0: acetyl-CoA C-acyltransferase, putative / 3-ketoacyl-CoA thiolase, putative | CoA + 3alpha,7alpha-Dihydroxy-5beta-24-oxocholestanoyl-CoA → Propionyl-CoA + Chenodeoxyglycocholoyl-CoA | cytosol | 2.3.1.16, 2.3.1.9 | - | -
rxn08767_c0: 3-ketoacyl-CoA thiolase | CoA + 3-Oxostearoyl-CoA → H+ + Acetyl-CoA + Palmitoyl-CoA | cytosol | 2.3.1.16, 2.3.1.9 | - | -